One subsystem of Psychrobacter_sp_A1_bc48_testmultiplegenomes (TheMEMOLab/SalmonMicrobialGenomeAtlas_SMGA), a genome-scale metabolic model of an organism or community that the file does not name: 4 reactions and 4 genes.

1. O3-Acetyl-L-serine acetate-lyase (adding hydrogen sulfide), EC 2.5.1.47
   O-Acetyl-L-serine + thiosulfate(2-) <-> Acetate + S-sulfocysteine  (cytosol)
   Genes: Psychrobacter_sp._A1_bc48__testmultiplegenomes.RAST.CDS.707

2. sulfite reductase (NADPH2), EC 1.8.1.2
   3 H2O + Hydrogen sulfide + 3 NADP+ <-> 5 H+ + 3 NADPH + Sulfite  (cytosol)
   Genes: Psychrobacter_sp._A1_bc48__testmultiplegenomes.RAST.CDS.1711

3. AMP,sulfite:thioredoxin-disulfide oxidoreductase(adenosine-5-phosphosulfate-forming)
   H2O + Phosphoadenosine phosphosulfate + Reduced thioredoxin -> AMP + 2 H+ + phosphate + Sulfite + Oxidized thioredoxin  (cytosol)
   Genes: Psychrobacter_sp._A1_bc48__testmultiplegenomes.RAST.CDS.1709

4. Thioredoxin reductase (EC 1.8.1.9)
   H+ + NADPH + Oxidized thioredoxin <-> NADP+ + Reduced thioredoxin  (cytosol)
   Genes: Psychrobacter_sp._A1_bc48__testmultiplegenomes.RAST.CDS.763

Genes: Psychrobacter_sp._A1_bc48__testmultiplegenomes.RAST.CDS.1709, Psychrobacter_sp._A1_bc48__testmultiplegenomes.RAST.CDS.707, Psychrobacter_sp._A1_bc48__testmultiplegenomes.RAST.CDS.1711, Psychrobacter_sp._A1_bc48__testmultiplegenomes.RAST.CDS.763

Subsystem: Sulfur metabolism